TCA cycle in an organism or community that the file does not name
Subsystem of 2872_or_mb1_mdr_rdr_dp_mb2_lib_bz_fix (JorgeAEP/JorgeEspejel_MasterThesis), a genome-scale metabolic model of an organism or community that the file does not name. It holds 3 reactions and 5 genes.
The model file names no subsystems; reactions are grouped by the subsystem or pathway that their identifiers have in BiGG, VMH, KEGG or MetaCyc, so a group may be only a fragment of its pathway.

- ATP + Bicarbonate + Pyruvate -> ADP + H+ + Oxaloacetate + Phosphate in the cytosol. Pyruvate carboxylase (EC 6.4.1.1), encoded by JOKHFD_00014 or JOKHFD_00817 or JOKHFD_01576.
- Dihydrolipoamide + Nicotinamide adenine dinucleotide -> H+ + Lipoamide + Nicotinamide adenine dinucleotide - reduced in the cytosol. Pyruvate dehydrogenase (dihydrolipoamide dehydrogenase) reversible (EC 1.8.1.4), encoded by JOKHFD_00823.
- 2-Oxoglutarate + H+ + Lipoamide <-> CO2 + S Succinyldihydrolipoamide in the cytosol. Oxoglutarate dehydrogenase (lipoamide) (EC 1.2.4.2), encoded by JOKHFD_00410.